One subsystem of Generic genome-scale metabolic model of Homo sapiens (QuantitativeBiology/ai-hackathon-humangem), a genome-scale metabolic model of Homo sapiens: 20 reactions and 37 genes.

1. lipoprotein lipase (chylomicron), EC 3.1.1.34, 3.1.1.23
   chylomicron -> chylomicron remnant + 77243 TAG-chylomicron pool  (extracellular)
   Genes: MGLL or ABHD12 or SDC1 or ABHD6 or LPL or GPIHBP1
   Evidence: PMID 3942763, 1279089, 5057882, 8728311, 16200213

2. triacylglycerol acylhydrolase, EC 3.1.1.34
   H2O + TAG-chylomicron pool -> 1,2-diacylglycerol-chylomicron pool + fatty acid-chylomicron pool  (extracellular)
   Genes: LPL

3. 1,2-diacyl-sn-glycerol acylhydrolase, EC 3.1.1.3
   1,2-diacylglycerol-chylomicron pool + H2O -> 1-acylglycerol-chylomicron pool + fatty acid-chylomicron pool  (extracellular)
   Genes: PNPLA4 or LIPE or PNPLA3 or LIPG or AADAC or DAGLA or DAGLB or LIPC or CEL or PNLIP or PNPLA2 or LIPF or PNLIPRP1 or PNLIPRP3 or PNLIPRP2
   Evidence: PMID 11040182, 1379598, 11812220, 15224187

4. 1-acylglycerol acylhydrolase, EC 3.1.1.23
   1-acylglycerol-chylomicron pool + H2O -> fatty acid-chylomicron pool + glycerol  (cytosol)
   Genes: MGLL or ABHD12 or ABHD6
   Evidence: PMID 2318975, 15272052, 8526865, 889853, 9341166

5. 1,2-diacyl-sn-glycerol acylhydrolase, EC 3.1.1.3
   1,2-diacylglycerol-LD-PI pool + H2O -> 1-acylglycerol-LD-PI pool + H+ + fatty acid pool  (cytosol)
   Genes: PNPLA4 or LIPE or PNPLA3 or LIPG or AADAC or DAGLA or DAGLB or LIPC or CEL or PNLIP or PNPLA2 or LIPF or PNLIPRP1 or PNLIPRP3 or PNLIPRP2
   Evidence: PMID 11812220, 15224187

6. 1-acylglycerol acylhydrolase, EC 3.1.1.23
   1-acylglycerol-LD-PI pool + H2O -> glycerol + H+ + fatty acid pool  (cytosol)
   Genes: MGLL or ABHD12 or ABHD6
   Evidence: PMID 15272052, 8526865, 889853, 9341166

7. 1,2-diacyl-sn-glycerol acylhydrolase, EC 3.1.1.3
   1,2-diacylglycerol-LD-PC pool + H2O -> 1-acylglycerol-LD-PC pool + H+ + fatty acid pool  (cytosol)
   Genes: PNPLA4 or LIPE or PNPLA3 or LIPG or AADAC or DAGLA or DAGLB or LIPC or CEL or PNLIP or PNPLA2 or LIPF or PNLIPRP1 or PNLIPRP3 or PNLIPRP2
   Evidence: PMID 11812220, 15224187

8. 1-acylglycerol acylhydrolase, EC 3.1.1.23
   1-acylglycerol-LD-PC pool + H2O -> glycerol + H+ + fatty acid pool  (cytosol)
   Genes: MGLL or ABHD12 or ABHD6
   Evidence: PMID 15272052, 8526865, 889853, 9341166

9. 1,2-diacyl-sn-glycerol acylhydrolase, EC 3.1.1.3
   1,2-diacylglycerol-LD-PE pool + H2O -> 1-acylglycerol-LD-PE pool + H+ + fatty acid pool  (cytosol)
   Genes: PNPLA4 or LIPE or PNPLA3 or LIPG or AADAC or DAGLA or DAGLB or LIPC or CEL or PNLIP or PNPLA2 or LIPF or PNLIPRP1 or PNLIPRP3 or PNLIPRP2
   Evidence: PMID 11812220, 15224187

10. 1-acylglycerol acylhydrolase, EC 3.1.1.23
   1-acylglycerol-LD-PE pool + H2O -> glycerol + H+ + fatty acid pool  (cytosol)
   Genes: MGLL or ABHD12 or ABHD6
   Evidence: PMID 15272052, 8526865, 889853, 9341166

11. 1,2-diacyl-sn-glycerol acylhydrolase, EC 3.1.1.3
   1,2-diacylglycerol-LD-PS pool + H2O -> 1-acylglycerol-LD-PS pool + H+ + fatty acid pool  (cytosol)
   Genes: PNPLA4 or LIPE or PNPLA3 or LIPG or AADAC or DAGLA or DAGLB or LIPC or CEL or PNLIP or PNPLA2 or LIPF or PNLIPRP1 or PNLIPRP3 or PNLIPRP2
   Evidence: PMID 11812220, 15224187

12. 1-acylglycerol acylhydrolase, EC 3.1.1.23
   1-acylglycerol-LD-PS pool + H2O -> glycerol + H+ + fatty acid pool  (cytosol)
   Genes: MGLL or ABHD12 or ABHD6
   Evidence: PMID 15272052, 8526865, 889853, 9341166

13. 1,2-diacyl-sn-glycerol acylhydrolase, EC 3.1.1.3
   1,2-diacylglycerol-LD-SM pool + H2O -> 1-acylglycerol-LD-SM pool + H+ + fatty acid pool  (cytosol)
   Genes: PNPLA4 or LIPE or PNPLA3 or LIPG or AADAC or DAGLA or DAGLB or LIPC or CEL or PNLIP or PNPLA2 or LIPF or PNLIPRP1 or PNLIPRP3 or PNLIPRP2
   Evidence: PMID 11812220, 15224187

14. 1-acylglycerol acylhydrolase, EC 3.1.1.23
   1-acylglycerol-LD-SM pool + H2O -> glycerol + H+ + fatty acid pool  (cytosol)
   Genes: MGLL or ABHD12 or ABHD6
   Evidence: PMID 15272052, 8526865, 889853, 9341166

15. Acyl-CoA:glycerone-phosphate O-acyltransferase, EC 2.3.1.42
   DHAP + acyl-CoA pool -> acylglycerone-phosphate + CoA  (cytosol)
   Genes: GNPAT

16. ATP:1,2-diacylglycerol 3-phosphotransferase, EC 2.7.1.107
   1,2-diacylglycerol-LD-TAG pool + ATP -> ADP + H+ + phosphatidate-LD-TAG pool  (cytosol)
   Genes: DGKG or DGKA or DGKD or DGKH or DGKB or DGKQ or DGKZ or DGKE or DGKI or DGKK

17. acyl-CoA:1,2-diacyl-sn-glycerol O-acyltransferase, EC 2.3.1.20, 2.3.1.22
   1,2-diacylglycerol-LD-TAG pool + acyl-CoA pool -> CoA + TAG-LD pool  (cytosol)
   Genes: DGAT2 or MOGAT3 or MOGAT1 or MOGAT2 or DGAT1
   Evidence: PMID 9789033

18. triacylglycerol acylhydrolase, EC 3.1.1.3
   H2O + TAG-LD pool -> 1,2-diacylglycerol-LD-TAG pool + H+ + fatty acid pool  (cytosol)
   Genes: PNPLA4 or LIPE or PNPLA3 or LIPG or AADAC or DAGLA or DAGLB or LIPC or CEL or PNLIP or PNPLA2 or LIPF or PNLIPRP1 or PNLIPRP3 or PNLIPRP2
   Evidence: PMID 11812220, 15224187

19. 1,2-diacyl-sn-glycerol acylhydrolase, EC 3.1.1.3
   1,2-diacylglycerol-LD-TAG pool + H2O -> 1-acylglycerol-LD-TG1 pool + H+ + fatty acid pool  (cytosol)
   Genes: PNPLA4 or LIPE or PNPLA3 or LIPG or AADAC or DAGLA or DAGLB or LIPC or CEL or PNLIP or PNPLA2 or LIPF or PNLIPRP1 or PNLIPRP3 or PNLIPRP2
   Evidence: PMID 11812220, 15224187

20. 1-acylglycerol acylhydrolase, EC 3.1.1.23
   1-acylglycerol-LD-TG1 pool + H2O -> glycerol + H+ + fatty acid pool  (cytosol)
   Genes: MGLL or ABHD12 or ABHD6
   Evidence: PMID 15272052, 8526865, 889853, 9341166

Subsystem: Acylglycerides metabolism